# Degradation of aromatic compounds - Deinococcus metallilatus
KEGG pathway dmb01220
Organism: Deinococcus metallilatus (Prokaryotes > Bacteria > Deinococcota > Deinococcus)
Derived from the reference map by orthology, which does not show that the pathway is active here.
Class: Pathway map

[Homoprotocatechuate degradation, homoprotocatechuate => 2-oxohept-3-enedioate (module M00533, partly present)]
Step 1: 3,4-Dihydroxyphenylacetate => 2-Hydroxy-5-carboxymethylmuconate semialdehyde. Reaction R03303. No gene is listed for this step.
Step 2: 2-Hydroxy-5-carboxymethylmuconate semialdehyde => 5-Carboxymethyl-2-hydroxymuconate. 2-Hydroxy-5-carboxymethylmuconate semialdehyde + NAD+ + H2O <=> 5-Carboxymethyl-2-hydroxymuconate + NADH + H+ (R04418, EC 1.2.1.60). Catalysed by 5-carboxymethyl-2-hydroxymuconic-semialdehyde dehydrogenase: hpaE (E5F05_03855).
Step 3: 5-Carboxymethyl-2-hydroxymuconate => 5-Carboxy-2-oxohept-3-enedioate. Reaction R04379. No gene is listed for this step.
Step 4: 5-Carboxy-2-oxohept-3-enedioate => 2-Hydroxyhepta-2,4-dienedioate. 5-Carboxy-2-oxohept-3-enedioate <=> 2-Hydroxyhepta-2,4-dienedioate + CO2 (R04380, EC 4.1.1.68). Catalysed by 5-oxopent-3-ene-1,2,5-tricarboxylate decarboxylase / 2-hydroxyhepta-2,4-diene-1,7-dioate isomerase: E5F05_03840.
Step 5: 2-Hydroxyhepta-2,4-dienedioate => 2-Oxohept-3-enedioate. 2-Oxohept-3-enedioate <=> 2-Hydroxyhepta-2,4-dienedioate (R04134, EC 5.3.3.-). Catalysed by 5-oxopent-3-ene-1,2,5-tricarboxylate decarboxylase / 2-hydroxyhepta-2,4-diene-1,7-dioate isomerase: E5F05_03840.

[Further reactions]
  Catechol => 2-Hydroxymuconate semialdehyde. Catechol + Oxygen <=> 2-Hydroxymuconate semialdehyde (R00816, EC 1.13.11.2). Catalysed by catechol 2,3-dioxygenase: E5F05_08960.
  4-Methylcatechol => 2-Hydroxy-5-methyl-cis,cis-muconic semialdehyde. 4-Methylcatechol + Oxygen <=> 2-Hydroxy-5-methyl-cis,cis-muconic semialdehyde (R05295, EC 1.13.11.2). Catalysed by catechol 2,3-dioxygenase: E5F05_08960.
  trans-Cinnamate => cis-3-(3-Carboxyethenyl)-3,5-cyclohexadiene-1,2-diol. trans-Cinnamate + Oxygen + NADH + H+ <=> cis-3-(3-Carboxyethenyl)-3,5-cyclohexadiene-1,2-diol + NAD+ (R06783, EC 1.14.12.19). Catalysed by 3-phenylpropionate/trans-cinnamate dioxygenase ferredoxin component: E5F05_04885, E5F05_08970.
  2-Oxo-2,3-dihydrofuran-5-acetate => 3-Oxoadipate. 2-Oxo-2,3-dihydrofuran-5-acetate + H2O <=> 3-Oxoadipate (R02991, EC 3.1.1.24). Catalysed by 3-oxoadipate enol-lactonase / 4-carboxymuconolactone decarboxylase: pcaD (E5F05_14070).
  3,4-Dihydroxybenzoate => 3-Carboxy-cis,cis-muconate. 3,4-Dihydroxybenzoate + Oxygen <=> 3-Carboxy-cis,cis-muconate (R01631, EC 1.13.11.3). Catalysed by protocatechuate 3,4-dioxygenase, alpha subunit: pcaG (E5F05_14080); protocatechuate 3,4-dioxygenase, beta subunit: pcaH (E5F05_14075).
  3-Carboxy-cis,cis-muconate => 2-Carboxy-2,5-dihydro-5-oxofuran-2-acetate. 2-Carboxy-2,5-dihydro-5-oxofuran-2-acetate <=> 3-Carboxy-cis,cis-muconate (R03307, EC 5.5.1.2). Catalysed by 3-carboxy-cis,cis-muconate cycloisomerase: pcaB (E5F05_14085).
  2-Carboxy-2,5-dihydro-5-oxofuran-2-acetate => 2-Oxo-2,3-dihydrofuran-5-acetate. 2-Carboxy-2,5-dihydro-5-oxofuran-2-acetate <=> 2-Oxo-2,3-dihydrofuran-5-acetate + CO2 (R03470, EC 4.1.1.44). Catalysed by 4-carboxymuconolactone decarboxylase: E5F05_11645, pcaC (E5F05_14585); 3-oxoadipate enol-lactonase / 4-carboxymuconolactone decarboxylase: pcaD.
  4-Hydroxybenzoate => 3,4-Dihydroxybenzoate. 4-Hydroxybenzoate + Oxygen + NADPH + H+ <=> 3,4-Dihydroxybenzoate + NADP+ + H2O (R01298, EC 1.14.13.2). Catalysed by p-hydroxybenzoate 3-monooxygenase: E5F05_03065.
  2,3-Dihydroxytoluene => 2-Hydroxy-6-keto-2,4-heptadienoate. 2,3-Dihydroxytoluene + Oxygen <=> 2-Hydroxy-6-keto-2,4-heptadienoate (R04089, EC 1.13.11.2). Catalysed by catechol 2,3-dioxygenase: E5F05_08960.
  Phenol => 4-Hydroxybenzoate. 4-Hydroxybenzoate <=> Phenol + CO2 (R01238, EC 4.1.1.61). Catalysed by flavin prenyltransferase: E5F05_20020.
  4-Hydroxyphenylacetate => 3,4-Dihydroxyphenylacetate. 4-Hydroxyphenylacetate + Oxygen + NADH + H+ <=> 3,4-Dihydroxyphenylacetate + NAD+ + H2O (R02698, EC 1.14.14.9). Catalysed by 4-hydroxyphenylacetate 3-monooxygenase: hpaB (E5F05_00005).
  3-Vinylcatechol => 2-Hydroxy-6-oxoocta-2,4,7-trienoate. 3-Vinylcatechol + Oxygen <=> 2-Hydroxy-6-oxoocta-2,4,7-trienoate (R05404, EC 1.13.11.2). Catalysed by catechol 2,3-dioxygenase: E5F05_08960.
  Phenylpropanoate => cis-3-(Carboxy-ethyl)-3,5-cyclo-hexadiene-1,2-diol. Phenylpropanoate + Oxygen + NADH + H+ <=> cis-3-(Carboxy-ethyl)-3,5-cyclo-hexadiene-1,2-diol + NAD+ (R06782, EC 1.14.12.19). Catalysed by 3-phenylpropionate/trans-cinnamate dioxygenase ferredoxin component: E5F05_04885, E5F05_08970.
